gamma-hexachlorocyclohexane degradation in an organism or community that the file does not name
Subsystem of Faecimonas_intestinavium_corn_gapFilled_adapted (ParkinsonLab/Chicken_microbiome), a genome-scale metabolic model of an organism or community that the file does not name. It holds 3 reactions and 1 gene.

1. 3-oxoadipate:NAD+ oxidoreductase, EC 1.3.1.32
   H+ + NADH + Maleylacetate => NAD + 3-Oxoadipate  (cytosol)
   Genes: k141_595_5777_7201

2. 3-oxoadipate:NADP+ oxidoreductase, EC 1.3.1.32
   H+ + NADPH + Maleylacetate => NADP + 3-Oxoadipate  (cytosol)
   Genes: k141_595_5777_7201

3. maleylacetate reductase, EC 1.3.1.32
   H+ + NADH + 5-Methylmaleylacetate => NAD + 2-Methyl-3-oxoadipate  (cytosol)
   Genes: k141_595_5777_7201